One subsystem of gapfilled_cpd00149_c0 (C-CoMP-STC/GEM-mit1002), a genome-scale metabolic model of an organism or community that the file does not name: 18 reactions and 14 genes.
The model file names no subsystems; reactions are grouped by the subsystem or pathway that their identifiers have in BiGG, VMH, KEGG or MetaCyc, so a group may be only a fragment of its pathway.

reaction | equation | compartment | EC | gene rule | PMID
5-Amino-2-oxopentanoate:2-oxoglutarate aminotransferase | 2-Oxoglutarate + L-histidinol-phosphate <=> L-Glutamate + imidazole acetol-phosphate | cytosol | 2.6.1.9 | 2548 | -
N-Formimino-L-glutamate formiminohydrolase | L-Glutamate + Formamide => H2O + N-Formimino-L-glutamate | cytosol | 3.5.3.8 | 878 | -
N-Formimino-L-glutamate iminohydrolase | H2O + N-Formimino-L-glutamate <=> NH3 + N-Formyl-L-glutamate | cytosol | 3.5.3.13 | - | -
N-Formyl-L-glutamate amidohydrolase | H2O + N-Formyl-L-glutamate <=> L-Glutamate + Formate | cytosol | 3.5.1.68 | - | -
5-Formiminotetrahydrofolate:L-glutamate N-formiminotransferase | L-Glutamate + 5-Formiminotetrahydrofolate <=> Tetrahydrofolate + N-Formimino-L-glutamate | cytosol | 2.1.2.5 | - | -
1-(5-phospho-D-ribosyl)-ATP:diphosphate phospho-alpha-D-ribosyl-transferase | ATP + PRPP => PPi + H+ + Phosphoribosyl-ATP | cytosol | 2.4.2.17 | 2546 | -
Phosphoribosyl-ATP pyrophosphohydrolase | H2O + Phosphoribosyl-ATP => PPi + 2 H+ + Phosphoribosyl-AMP | cytosol | 3.6.1.31 | 2553 | -
1-(5-phospho-D-ribosyl)-AMP 1,6-hydrolase | H2O + Phosphoribosyl-AMP <=> phosphoribosylformiminoaicar-phosphate | cytosol | 3.5.4.19 | 2553 | -
N-(5'-Phospho-D-ribosylformimino)-5-amino-1- (5''-phospho-D-ribosyl)-4-imidazolecarboxamide ketol-isomerase | H+ + phosphoribosylformiminoaicar-phosphate <=> phosphoribulosylformimino-AICAR-phosphate | cytosol | 5.3.1.16 | 2551 | -
Imidazole-glycerol-3-phosphate synthase | L-Glutamine + phosphoribulosylformimino-AICAR-phosphate => L-Glutamate + 2 H+ + D-erythro-imidazol-glycerol-phosphate + AICAR | cytosol | 2.4.2.-, 4.1.3.-, 4.3.2.10 | 2550 or 2552 | -
D-erythro-1-(Imidazol-4-yl)glycerol 3-phosphate hydro-lyase | D-erythro-imidazol-glycerol-phosphate => H2O + imidazole acetol-phosphate | cytosol | 4.2.1.19 | 2549 | -
L-Histidinol-phosphate phosphohydrolase | H2O + L-histidinol-phosphate => Phosphate + L-Histidinol | cytosol | 3.1.3.15 | 2549 | -
L-Histidinol:NAD+ oxidoreductase | NAD + L-Histidinol <=> NADH + H+ + L-Histidinal | cytosol | 1.1.1.23 | 2547 | -
L-Histidinal:NAD+ oxidoreductase | H2O + NAD + L-Histidinal => NADH + 2 H+ + L-Histidine | cytosol | 1.1.1.23 | 2547 | -
L-histidine ammonia-lyase (urocanate-forming) | L-Histidine => NH3 + Urocanate | cytosol | 4.3.1.3 | 882 | -
4,5-Dihydro-4-oxo-5-imidazolepropanoate hydro-lyase | H+ + 4-Imidazolone-5-propanoate <=> H2O + Urocanate | cytosol | 4.2.1.49 | 881 | -
4-imidazolone-5-propanoate amidohydrolase | H2O + H+ + 4-Imidazolone-5-propanoate => N-Formimino-L-glutamate | cytosol | 3.5.2.7 | 879 | -
Imidazole acetaldehyde:NAD+ oxidoreductase | H2O + NAD + Imidazole acetaldehyde => NADH + 2 H+ + 4-Imidazoleacetate | cytosol | 1.2.1.3 | 517 or 3212 | -

Subsystem: Histidine metabolism